Pathway: Metabolic pathways - Ahniella affigens (part 6 of 8)
KEGG pathway xba01100
Organism: Ahniella affigens (Prokaryotes > Bacteria > other Gammaproteobacteria > Ahniella)
Derived from the reference map by orthology, which does not show that the pathway is active here.

Further reactions
  UDP-alpha-D-galactose <=> UDP-glucose. UDP-glucose <=> UDP-alpha-D-galactose (R00291, EC 5.1.3.2). Catalysed by UDP-glucose 4-epimerase: C7S18_18695.
  sn-Glycerol 3-phosphate <=> 1-Acyl-sn-glycerol 3-phosphate. sn-Glycerol 3-phosphate + Acyl-CoA <=> 1-Acyl-sn-glycerol 3-phosphate + CoA (R00851, EC 2.3.1.15). Catalysed by glycerol-3-phosphate O-acyltransferase: C7S18_17565.
  1,2-Diacyl-sn-glycerol <=> Triacylglycerol. Triacylglycerol + CoA <=> 1,2-Diacyl-sn-glycerol + Acyl-CoA (R02251, EC 2.3.1.20). Catalysed by wax synthase / diacylglycerol O-acyltransferase: C7S18_12605, C7S18_22790.
  (S)-1-Pyrroline-5-carboxylate <=> L-Proline. L-Proline + NAD+ <=> (S)-1-Pyrroline-5-carboxylate + NADH + H+ (R01248, EC 1.5.1.2). Catalysed by pyrroline-5-carboxylate reductase: C7S18_03850.
  3-(Methylthio)propanoyl-CoA <=> 3-(Methylthio)acryloyl-CoA. 3-(Methylthio)propanoyl-CoA + Acceptor <=> 3-(Methylthio)acryloyl-CoA + Reduced acceptor (R11130, EC 1.3.99.41). Catalysed by 3-(methylsulfanyl)propanoyl-CoA dehydrogenase: C7S18_06595.
  Prephenate <=> 3-(4-Hydroxyphenyl)pyruvate. Prephenate + NAD+ <=> 3-(4-Hydroxyphenyl)pyruvate + CO2 + NADH + H+ (R01728, EC 1.3.1.12). Catalysed by chorismate mutase / prephenate dehydrogenase: C7S18_16400.
  Succinate semialdehyde <=> Succinate. Succinate semialdehyde + NAD+ + H2O <=> Succinate + NADH + H+ (R00713, EC 1.2.1.16). Catalysed by succinate-semialdehyde dehydrogenase / glutarate-semialdehyde dehydrogenase: C7S18_04265.
  Succinate semialdehyde <=> Succinate. Succinate semialdehyde + NADP+ + H2O <=> Succinate + NADPH + H+ (R00714, EC 1.2.1.16, 1.2.1.79). Catalysed by succinate-semialdehyde dehydrogenase / glutarate-semialdehyde dehydrogenase: C7S18_04265.
  Pectin <=> Pectate. Pectin + n H2O <=> n Methanol + Pectate (R02362, EC 3.1.1.11). Catalysed by pectinesterase: C7S18_14165.
  L-Ornithine <=> D-Ornithine (R00672, EC 5.1.1.10). Catalysed by amino-acid racemase: C7S18_00740.
  L-Arogenate <=> L-Phenylalanine. L-Arogenate <=> L-Phenylalanine + H2O + CO2 (R00691, EC 4.2.1.51). Catalysed by chorismate mutase / prephenate dehydratase: C7S18_12590.
  O-Acetyl-L-serine + Hydrogen sulfide <=> L-Cysteine. O-Acetyl-L-serine + Hydrogen sulfide <=> L-Cysteine + Acetate (R00897, EC 2.5.1.47). Catalysed by cysteine synthase: C7S18_02520, cysK (C7S18_07240).
  Starch <=> D-Glucose 1-phosphate. Starch + Orthophosphate <=> Amylose + D-Glucose 1-phosphate (R02111, EC 2.4.1.1). Catalysed by pullulanase: C7S18_13190.
  D-Glucose 1-phosphate <=> D-Glucose 6-phosphate (R08639, EC 5.4.2.2). Catalysed by phosphomannomutase / phosphoglucomutase: C7S18_20435.
  UDP-glucuronate <=> UDP-D-galacturonate (R01385, EC 5.1.3.6). Catalysed by UDP-glucuronate 4-epimerase: C7S18_00680.
  Hexadecanoic acid <=> Palmitoyl-CoA. ATP + Hexadecanoic acid + CoA <=> AMP + Palmitoyl-CoA + Diphosphate (R01280, EC 6.2.1.3). Catalysed by long-chain-fatty-acid---CoA ligase: C7S18_08730, C7S18_16985, C7S18_21785.
  Ubiquinone + NADH + H+ => Ubiquinol + NAD+. Ubiquinone + NADH + H+ + 4 H+ <=> Ubiquinol + NAD+ + 4 H+ (R11945, EC 7.1.1.2). Catalysed by NADH-quinone oxidoreductase subunit A: C7S18_08995; NADH-quinone oxidoreductase subunit B: C7S18_08990; NADH-quinone oxidoreductase subunit C: C7S18_08985; NADH-quinone oxidoreductase subunit D: C7S18_08980; NADH-quinone oxidoreductase subunit E: C7S18_08975; NADH-quinone oxidoreductase subunit F: C7S18_08970; NADH-quinone oxidoreductase subunit G: C7S18_08965; NADH-quinone oxidoreductase subunit H: C7S18_08960; NADH-quinone oxidoreductase subunit I: C7S18_08955; NADH-quinone oxidoreductase subunit J: C7S18_08950; NADH-quinone oxidoreductase subunit K: C7S18_08945; NADH-quinone oxidoreductase subunit L: C7S18_08940; NADH-quinone oxidoreductase subunit M: C7S18_08935; NADH-quinone oxidoreductase subunit N: C7S18_08930.
  D-Ribose 5-phosphate <=> 5-Phospho-alpha-D-ribose 1-diphosphate. ATP + D-Ribose 5-phosphate <=> AMP + 5-Phospho-alpha-D-ribose 1-diphosphate (R01049, EC 2.7.6.1). Catalysed by ribose-phosphate pyrophosphokinase: C7S18_10090.
  2-Oxoadipate <=> Glutaryl-CoA. 2-Oxoadipate + CoA + NAD+ <=> Glutaryl-CoA + CO2 + NADH + H+ (R01933, EC 1.2.1.-). Catalysed by dihydrolipoyl dehydrogenase: lpdA; 2-oxoglutarate dehydrogenase E2 component (dihydrolipoamide succinyltransferase): C7S18_01390.
  Malonyl-[acyl-carrier protein] + Hexadecanoyl-[acp] <=> 3-Oxostearoyl-[acp]. Hexadecanoyl-[acp] + Malonyl-[acyl-carrier protein] <=> 3-Oxostearoyl-[acp] + Acyl-carrier protein + CO2 (R07762, EC 2.3.1.179, 2.3.1.41). Catalysed by 3-oxoacyl-[acyl-carrier-protein] synthase I: C7S18_17880; 3-oxoacyl-[acyl-carrier-protein] synthase II: fabF.
  3-Oxostearoyl-[acp] <=> (3R)-3-Hydroxyoctadecanoyl-[acyl-carrier protein]. 3-Oxostearoyl-[acp] + NADPH + H+ <=> (3R)-3-Hydroxyoctadecanoyl-[acyl-carrier protein] + NADP+ (R07763, EC 1.1.1.100). Catalysed by 3-oxoacyl-[acyl-carrier protein] reductase: C7S18_01840, C7S18_02450, fabG, C7S18_22405.
  (3R)-3-Hydroxyoctadecanoyl-[acyl-carrier protein] <=> (2E)-Octadecenoyl-[acp]. (3R)-3-Hydroxyoctadecanoyl-[acyl-carrier protein] <=> (2E)-Octadecenoyl-[acp] + H2O (R07764, EC 2.3.1.-, 4.2.1.-). Catalysed by 3-hydroxyacyl-[acyl-carrier-protein] dehydratase: fabZ, C7S18_22560.
  (2E)-Octadecenoyl-[acp] <=> Octadecanoyl-[acyl-carrier protein]. (2E)-Octadecenoyl-[acp] + NADH + H+ <=> Octadecanoyl-[acyl-carrier protein] + NAD+ (R07765, EC 1.3.1.9). Catalysed by enoyl-[acyl-carrier protein] reductase I: C7S18_04225.
  Retinol <=> Retinal. Retinol + NAD+ <=> Retinal + NADH + H+ (R02124, EC 1.1.1.1). Catalysed by S-(hydroxymethyl)glutathione dehydrogenase / alcohol dehydrogenase: C7S18_14150.
  CoA <=> Acyl-carrier protein. CoA + Apo-[acyl-carrier protein] <=> Adenosine 3',5'-bisphosphate + Acyl-carrier protein (R01625, EC 2.7.8.-). Catalysed by 4'-phosphopantetheinyl transferase: C7S18_07950, C7S18_11225.
  Pantetheine 4'-phosphate <=> Dephospho-CoA. Dephospho-CoA + H2O <=> Pantetheine 4'-phosphate + AMP (R03036, EC 3.6.1.9). Catalysed by nucleoside triphosphate diphosphatase: C7S18_04320.
  Acetoacetyl-CoA <=> Acetoacetate. ATP + Acetoacetate + CoA <=> AMP + Diphosphate + Acetoacetyl-CoA (R01357, EC 6.2.1.16). Catalysed by acetoacetyl-CoA synthetase: C7S18_10715.
  (S)-3-Hydroxybutanoyl-CoA <=> (R)-3-Hydroxybutanoyl-CoA (R03276, EC 5.1.2.3). Catalysed by 3-hydroxyacyl-CoA dehydrogenase / enoyl-CoA hydratase / 3-hydroxybutyryl-CoA epimerase: C7S18_11655.
  (R)-3-Hydroxybutanoyl-CoA <=> Poly-beta-hydroxybutyrate. n (R)-3-Hydroxybutanoyl-CoA <=> Poly-beta-hydroxybutyrate + n CoA (R04254, EC 2.3.1.304). Catalysed by poly[(R)-3-hydroxyalkanoate] polymerase subunit PhaC: C7S18_06455; poly[(R)-3-hydroxyalkanoate] polymerase subunit PhaE: C7S18_06450.
  (R)-3-((R)-3-Hydroxybutanoyloxy)butanoate <=> (R)-3-Hydroxybutanoate. (R)-3-((R)-3-Hydroxybutanoyloxy)butanoate + H2O <=> 2 (R)-3-Hydroxybutanoate (R00048, EC 3.1.1.22). Catalysed by hydroxybutyrate-dimer hydrolase: C7S18_17910.
  3-Oxopropanoate <=> beta-Alanine. L-Alanine + 3-Oxopropanoate <=> Pyruvate + beta-Alanine (R00907, EC 2.6.1.18). Catalysed by beta-alanine--pyruvate transaminase: C7S18_09055.
  Propanoyl-CoA <=> 2-Methylacetoacetyl-CoA. Propanoyl-CoA + Acetyl-CoA <=> CoA + 2-Methylacetoacetyl-CoA (R00927, EC 2.3.1.16). Catalysed by acetyl-CoA acyltransferase: C7S18_01250.
  Propanoyl-CoA <=> Enzyme N6-(S-propyldihydrolipoyl)lysine. Propanoyl-CoA + Enzyme N6-(dihydrolipoyl)lysine <=> CoA + Enzyme N6-(S-propyldihydrolipoyl)lysine (R10998, EC 2.3.1.168). Catalysed by 2-oxoisovalerate dehydrogenase E2 component (dihydrolipoyl transacylase): C7S18_07115.
  2,5-Dichloro-4-oxohex-2-enedioate <=> 2,5-Dichloro-carboxymethylenebut-2-en-4-olide. 2,5-Dichloro-carboxymethylenebut-2-en-4-olide + H2O <=> 2,5-Dichloro-4-oxohex-2-enedioate (R06835, EC 3.1.1.45). Catalysed by carboxymethylenebutenolidase: C7S18_18470.
  L-Glutamate <=> L-Glutamine. L-Glutamine + H2O <=> L-Glutamate + Ammonia (R00256, EC 6.3.5.5). Catalysed by carbamoyl-phosphate synthase large subunit: carB; carbamoyl-phosphate synthase small subunit: C7S18_09970.
  2-Oxoglutaramate <=> 2-Oxoglutarate. 2-Oxoglutaramate + H2O <=> 2-Oxoglutarate + Ammonia (R00269, EC 3.5.1.3). Catalysed by omega-amidase: C7S18_12565.
  2-Oxoglutarate <=> L-Glutamate. 2 L-Glutamate + NADP+ <=> L-Glutamine + 2-Oxoglutarate + NADPH + H+ (R00114, EC 1.4.1.13). Catalysed by glutamate synthase (NADPH) large chain: C7S18_11085; glutamate synthase (NADPH) small chain: C7S18_11080.
  L-Glutamate <=> (S)-1-Pyrroline-5-carboxylate. (S)-1-Pyrroline-5-carboxylate + NAD+ + 2 H2O <=> L-Glutamate + NADH + H+ (R00707, EC 1.2.1.88). Catalysed by RHH-type transcriptional regulator, proline utilization regulon repressor / proline dehydrogenase / delta 1-pyrroline-5-carboxylate dehydrogenase: C7S18_03630.
  2-Oxoglutarate <=> L-Glutamate. L-Glutamate + NAD+ + H2O <=> 2-Oxoglutarate + Ammonia + NADH + H+ (R00243, EC 1.4.1.2). Catalysed by glutamate dehydrogenase: C7S18_16525.
  (4R)-4-Hydroxy-2-oxoglutarate <=> L-erythro-4-Hydroxyglutamate. L-erythro-4-Hydroxyglutamate + 2-Oxoglutarate <=> (4R)-4-Hydroxy-2-oxoglutarate + L-Glutamate (R05052, EC 2.6.1.1). Catalysed by aspartate aminotransferase: C7S18_10665.
  L-erythro-4-Hydroxyglutamate <=> L-1-Pyrroline-3-hydroxy-5-carboxylate. L-1-Pyrroline-3-hydroxy-5-carboxylate + NAD+ + 2 H2O <=> L-erythro-4-Hydroxyglutamate + NADH + H+ (R04444, EC 1.2.1.88). Catalysed by RHH-type transcriptional regulator, proline utilization regulon repressor / proline dehydrogenase / delta 1-pyrroline-5-carboxylate dehydrogenase: C7S18_03630.
  L-erythro-4-Hydroxyglutamate <=> L-1-Pyrroline-3-hydroxy-5-carboxylate. L-1-Pyrroline-3-hydroxy-5-carboxylate + NADP+ + 2 H2O <=> L-erythro-4-Hydroxyglutamate + NADPH + H+ (R04445, EC 1.2.1.88). Catalysed by RHH-type transcriptional regulator, proline utilization regulon repressor / proline dehydrogenase / delta 1-pyrroline-5-carboxylate dehydrogenase: C7S18_03630.
  L-erythro-4-Hydroxyglutamate <=> L-4-Hydroxyglutamate semialdehyde. L-erythro-4-Hydroxyglutamate + NADH + H+ <=> L-4-Hydroxyglutamate semialdehyde + NAD+ + H2O (R05051, EC 1.2.1.88). Catalysed by RHH-type transcriptional regulator, proline utilization regulon repressor / proline dehydrogenase / delta 1-pyrroline-5-carboxylate dehydrogenase: C7S18_03630.
  Glyoxylate <=> Glycolate. Glycolate + Acceptor <=> Glyoxylate + Reduced acceptor (R00476, EC 1.1.99.14). Catalysed by glycolate dehydrogenase iron-sulfur subunit: C7S18_18515.
  Glycine <=> L-2-Amino-3-oxobutanoic acid. Acetyl-CoA + Glycine <=> CoA + L-2-Amino-3-oxobutanoic acid (R00371, EC 2.3.1.29). Catalysed by glycine C-acetyltransferase: kbl (C7S18_07800).
  Glycine <=> L-Threonine. L-Threonine <=> Glycine + Acetaldehyde (R00751, EC 4.1.2.48). Catalysed by threonine aldolase: C7S18_17420.
  L-Threonine <=> L-2-Amino-3-oxobutanoic acid. L-Threonine + NAD+ <=> L-2-Amino-3-oxobutanoic acid + NADH + H+ (R01465, EC 1.1.1.103). Catalysed by threonine 3-dehydrogenase: C7S18_12795.
  Ammonia <=> Hydroxylamine. Ammonia + NAD+ + H2O <=> Hydroxylamine + NADH + H+ (R00143, EC 1.7.99.1). Catalysed by nitrite reductase (NO-forming) / hydroxylamine reductase: C7S18_13595.
  alpha-Aminopropiononitrile <=> Alanine. alpha-Aminopropiononitrile + 2 H2O <=> Alanine + Ammonia (R03542, EC 3.5.5.1). Catalysed by nitrilase: C7S18_16430.
  gamma-Amino-gamma-cyanobutanoate <=> Glutamate. gamma-Amino-gamma-cyanobutanoate + 2 H2O <=> Glutamate + Ammonia (R01887, EC 3.5.5.1). Catalysed by nitrilase: C7S18_16430.
  Pyruvate <=> (S)-Lactate. (S)-Lactate + 2 Ferricytochrome c <=> Pyruvate + 2 Ferrocytochrome c + 2 H+ (R00196, EC 1.1.2.3). Catalysed by L-lactate dehydrogenase (cytochrome): C7S18_11470.
  Acetate <=> Acetyl adenylate. ATP + Acetate <=> Diphosphate + Acetyl adenylate (R00316, EC 6.2.1.1). Catalysed by acetyl-CoA synthetase: acs.
  Acetyl adenylate <=> Acetyl-CoA. Acetyl adenylate + CoA <=> AMP + Acetyl-CoA (R00236, EC 6.2.1.1). Catalysed by acetyl-CoA synthetase: acs.
  Acetaldehyde <=> Acetate. Acetaldehyde + NADP+ + H2O <=> Acetate + NADPH + H+ (R00711, EC 1.2.1.-). Catalysed by aldehyde dehydrogenase: C7S18_06615.
  Acetyl phosphate <=> Acetate. Acetyl phosphate + H2O <=> Acetate + Orthophosphate (R00317, EC 3.6.1.7). Catalysed by acylphosphatase: C7S18_16650.
  Pyruvate <=> L-Cysteine. L-Cysteine + H2O <=> Hydrogen sulfide + Pyruvate + Ammonia (R00782, EC 4.4.1.1). Catalysed by cystathionine gamma-lyase: C7S18_20705.
  L-Cystine <=> Thiocysteine. L-Cystine + H2O <=> Pyruvate + Ammonia + Thiocysteine (R02408, EC 4.4.1.1). Catalysed by cystathionine gamma-lyase: C7S18_20705.
  L-Cysteate <=> 3-Sulfopyruvate. L-Cysteate + 2-Oxoglutarate <=> 3-Sulfopyruvate + L-Glutamate (R02433, EC 2.6.1.1). Catalysed by aspartate aminotransferase: C7S18_10665.
  D-Alanine <=> D-Alanyl-D-alanine. ATP + 2 D-Alanine <=> ADP + Orthophosphate + D-Alanyl-D-alanine (R01150, EC 6.3.2.4). Catalysed by D-alanine-D-alanine ligase: C7S18_01315.
  Pyruvate <=> Mercaptopyruvate. Mercaptopyruvate + Thioredoxin <=> Hydrogen sulfide + Pyruvate + Thioredoxin disulfide (R03105, EC 2.8.1.2). Catalysed by thiosulfate/3-mercaptopyruvate sulfurtransferase: C7S18_02500.
  L-Cysteine <=> D-Cysteine (R00903, EC 5.1.1.10). Catalysed by amino-acid racemase: C7S18_00740.
  3-Sulfinylpyruvate <=> 3-Sulfino-L-alanine. 3-Sulfino-L-alanine + 2-Oxoglutarate <=> 3-Sulfinylpyruvate + L-Glutamate (R02619, EC 2.6.1.1). Catalysed by aspartate aminotransferase: C7S18_10665.
  Mercaptopyruvate <=> L-Cysteine. L-Cysteine + 2-Oxoglutarate <=> Mercaptopyruvate + Glutamate (R00896, EC 2.6.1.1). Catalysed by aspartate aminotransferase: C7S18_10665.
  Phosphoenolpyruvate <=> Pyruvate. Nucleoside triphosphate + Pyruvate <=> NDP + Phosphoenolpyruvate (R02320, EC 2.7.1.40). Catalysed by pyruvate kinase: pyk.
  2-Oxoglutarate <=> Succinyl-CoA. 2-Oxoglutarate + CoA + NAD+ <=> Succinyl-CoA + CO2 + NADH + H+ (R08549, EC 1.2.1.105). Catalysed by 2-oxoglutarate dehydrogenase E1 component: sucA; dihydrolipoyl dehydrogenase: lpdA; 2-oxoglutarate dehydrogenase E2 component (dihydrolipoamide succinyltransferase): C7S18_01390.
  L-Glutamine <=> D-Glutamine (R00579, EC 5.1.1.10). Catalysed by amino-acid racemase: C7S18_00740.
  Long-chain acyl-[acyl-carrier protein] <=> 5'-Methylthioadenosine. Acyl-[acyl-carrier protein] + S-Adenosyl-L-methionine <=> Acyl-carrier protein + 5'-Methylthioadenosine + N-Acyl-L-homoserine lactone (R08940, EC 2.3.1.184). Catalysed by acyl homoserine lactone synthase: C7S18_10815.
  5'-Methylthioadenosine <=> 5'-S-Methyl-5'-thioinosine. 5'-Methylthioadenosine + H2O <=> 5'-S-Methyl-5'-thioinosine + Ammonia (R09660, EC 3.5.4.31). Catalysed by 5-methylthioadenosine/S-adenosylhomocysteine deaminase: C7S18_13165.
  5'-S-Methyl-5'-thioinosine <=> S-Methyl-5-thio-D-ribose 1-phosphate. 5'-S-Methyl-5'-thioinosine + Orthophosphate <=> Hypoxanthine + S-Methyl-5-thio-D-ribose 1-phosphate (R09668, EC 2.4.2.44). Catalysed by 5'-methylthioinosine phosphorylase: C7S18_15955.
  2-Methylpropanoyl-CoA <=> 2-Methylprop-2-enoyl-CoA. 2-Methylpropanoyl-CoA + Acceptor <=> 2-Methylprop-2-enoyl-CoA + Reduced acceptor (R02661, EC 1.3.8.7). Catalysed by acyl-CoA dehydrogenase: C7S18_09885.
  2-Methylprop-2-enoyl-CoA <=> (S)-3-Hydroxyisobutyryl-CoA. 2-Methylprop-2-enoyl-CoA + H2O <=> (S)-3-Hydroxyisobutyryl-CoA (R04224, EC 4.2.1.17). Catalysed by 3-hydroxyacyl-CoA dehydrogenase / enoyl-CoA hydratase / 3-hydroxybutyryl-CoA epimerase: C7S18_11655.
  (S)-3-Hydroxyisobutyrate <=> (S)-Methylmalonate semialdehyde. (S)-3-Hydroxyisobutyrate + NAD+ <=> (S)-Methylmalonate semialdehyde + NADH + H+ (R05066, EC 1.1.1.31). Catalysed by 3-hydroxyisobutyrate dehydrogenase: C7S18_15355, C7S18_18190.
  (S)-Methylmalonate semialdehyde <=> Propanoyl-CoA. (S)-Methylmalonate semialdehyde + CoA + NAD+ <=> Propanoyl-CoA + CO2 + NADH + H+ (R00935, EC 1.2.1.27). Catalysed by malonate-semialdehyde dehydrogenase (acetylating) / methylmalonate-semialdehyde dehydrogenase: mmsA.
  (S)-Methylmalonate semialdehyde <=> L-3-Aminoisobutanoate. L-Alanine + (S)-Methylmalonate semialdehyde <=> Pyruvate + L-3-Aminoisobutanoate (R04187, EC 2.6.1.18). Catalysed by beta-alanine--pyruvate transaminase: C7S18_09055.
  2-Methylpropanoyl-CoA <=> [Dihydrolipoyllysine-residue (2-methylpropanoyl)transferase] S-(2-methylpropanoyl)dihydrolipoyllysine. 2-Methylpropanoyl-CoA + Enzyme N6-(dihydrolipoyl)lysine <=> CoA + [Dihydrolipoyllysine-residue (2-methylpropanoyl)transferase] S-(2-methylpropanoyl)dihydrolipoyllysine (R02662, EC 2.3.1.168). Catalysed by 2-oxoisovalerate dehydrogenase E2 component (dihydrolipoyl transacylase): C7S18_07115.
  D-Phenylalanine <=> Phenylpyruvate. D-Phenylalanine + H2O + Quinone <=> Phenylpyruvate + Ammonia + Hydroquinone (R01374, EC 1.4.5.1). Catalysed by D-amino-acid dehydrogenase: C7S18_07710.
  Phenylpyruvate <=> 2-Hydroxyphenylacetate. Phenylpyruvate + Oxygen <=> 2-Hydroxyphenylacetate + CO2 (R01372, EC 1.13.11.27). Catalysed by 4-hydroxyphenylpyruvate dioxygenase: hppD.
  3-Fumarylpyruvate <=> Fumarate + Pyruvate. 3-Fumarylpyruvate + H2O <=> Fumarate + Pyruvate (R01085, EC 3.7.1.20). Catalysed by fumarylpyruvate hydrolase: C7S18_15105.
  L-Phenylalanine <=> N-Acetyl-L-phenylalanine. Acetyl-CoA + L-Phenylalanine <=> CoA + N-Acetyl-L-phenylalanine (R00693, EC 2.3.1.53). Catalysed by L-phenylalanine/L-methionine N-acetyltransferase: C7S18_03945.
  L-Phenylalanine <=> 2-Phenylacetamide. L-Phenylalanine + Oxygen <=> 2-Phenylacetamide + CO2 (R00698, EC 1.11.1.21). Catalysed by catalase-peroxidase: katG (C7S18_12805), katG (C7S18_16870).
  L-Phenylalanine <=> L-Tyrosine. Tetrahydrobiopterin + L-Phenylalanine + Oxygen <=> Dihydrobiopterin + L-Tyrosine + H2O (R01795, EC 1.14.16.1). Catalysed by phenylalanine-4-hydroxylase: C7S18_20715.
  (S)-4-Hydroxymandelate <=> 4-Hydroxyphenylglyoxylate. (S)-4-Hydroxymandelate + Oxygen <=> 4-Hydroxyphenylglyoxylate + Hydrogen peroxide (R06633, EC 1.1.3.46). Catalysed by 4-hydroxymandelate oxidase: C7S18_07265.
  Mandelonitrile <=> Prunasin. Prunasin + H2O <=> Mandelonitrile + D-Glucose (R02558, EC 3.2.1.21). Catalysed by beta-glucosidase: C7S18_17405.
  Prunasin <=> Amygdalin. Prunasin + D-Glucose <=> Amygdalin + H2O (R02985, EC 3.2.1.21). Catalysed by beta-glucosidase: C7S18_17405.
  Quercetin <=> Isoquercitrin. Isoquercitrin + H2O <=> Quercetin + beta-D-Glucose (R13065, EC 3.2.1.21). Catalysed by beta-glucosidase: C7S18_17405.
  4-Coumaryl alcohol <=> p-Hydroxyphenyl lignin (R04007, EC 1.11.1.21). Catalysed by catalase-peroxidase: katG.
  Coniferyl alcohol <=> Guaiacyl lignin (R02596, EC 1.11.1.21). Catalysed by catalase-peroxidase: katG.
  Sinapyl alcohol <=> Syringyl lignin (R03919, EC 1.11.1.21). Catalysed by catalase-peroxidase: katG.
  Itaconate <=> Itaconyl-CoA. ATP + Itaconate + CoA <=> ADP + Orthophosphate + Itaconyl-CoA (R02404, EC 6.2.1.5). Catalysed by succinyl-CoA synthetase alpha subunit: C7S18_18360; succinyl-CoA synthetase beta subunit: C7S18_18365.
  2-Aminomuconate <=> gamma-Oxalocrotonate. 2-Aminomuconate + H2O <=> gamma-Oxalocrotonate + Ammonia (R03887, EC 3.5.99.5). Catalysed by 2-aminomuconate deaminase: C7S18_00565.
  D-Fructose 6-phosphate <=> D-Fructose 1,6-bisphosphate. Diphosphate + D-Fructose 6-phosphate <=> Orthophosphate + D-Fructose 1,6-bisphosphate (R00764, EC 2.7.1.90). Catalysed by ATP-dependent phosphofructokinase / diphosphate-dependent phosphofructokinase: C7S18_00400.
  GTP <=> GMP. GTP + H2O <=> GMP + Diphosphate (R00426, EC 3.6.1.9). Catalysed by nucleoside triphosphate diphosphatase: C7S18_04320.
  GTP <=> Guanosine 3'-diphosphate 5'-triphosphate. ATP + GTP <=> AMP + Guanosine 3'-diphosphate 5'-triphosphate (R00429, EC 2.7.6.5). Catalysed by GTP pyrophosphokinase: relA (C7S18_09170); GTP diphosphokinase / guanosine-3',5'-bis(diphosphate) 3'-diphosphatase: C7S18_01150, C7S18_05655.
  Guanosine 3'-diphosphate 5'-triphosphate <=> Guanosine 3',5'-bis(diphosphate). Guanosine 3'-diphosphate 5'-triphosphate + H2O <=> Guanosine 3',5'-bis(diphosphate) + Orthophosphate (R03409, EC 3.6.1.11, 3.6.1.40). Catalysed by exopolyphosphatase / guanosine-5'-triphosphate,3'-diphosphate pyrophosphatase: C7S18_16675.
  Guanosine 3',5'-bis(diphosphate) <=> GDP. Guanosine 3',5'-bis(diphosphate) + H2O <=> GDP + Diphosphate (R00336, EC 3.1.7.2). Catalysed by GTP diphosphokinase / guanosine-3',5'-bis(diphosphate) 3'-diphosphatase: C7S18_01150, C7S18_05655.
  GDP <=> GTP. GTP + Pyruvate <=> GDP + Phosphoenolpyruvate (R00430, EC 2.7.1.40). Catalysed by pyruvate kinase: pyk.
  GTP <=> 3',5'-Cyclic GMP. GTP <=> 3',5'-Cyclic GMP + Diphosphate (R00434, EC 4.6.1.1). Catalysed by adenylate cyclase: C7S18_09125, C7S18_15970.
  Guanine <=> GMP. GMP + Diphosphate <=> Guanine + 5-Phospho-alpha-D-ribose 1-diphosphate (R01229, EC 2.4.2.8). Catalysed by hypoxanthine phosphoribosyltransferase: C7S18_15960.
  Xanthine <=> Xanthosine 5'-phosphate. Xanthosine 5'-phosphate + Diphosphate <=> Xanthine + 5-Phospho-alpha-D-ribose 1-diphosphate (R02142, EC 2.4.2.8). Catalysed by hypoxanthine phosphoribosyltransferase: C7S18_15960.
  Xanthosine 5'-phosphate <=> Xanthosine. Xanthosine 5'-phosphate + H2O <=> Xanthosine + Orthophosphate (R02719, EC 3.1.3.5). Catalysed by 5'-nucleotidase: C7S18_05225; 5'/3'-nucleotidase: C7S18_06890.
  Xanthosine <=> Xanthine. Xanthosine + Orthophosphate <=> Xanthine + alpha-D-Ribose 1-phosphate (R02297, EC 2.4.2.1). Catalysed by purine-nucleoside phosphorylase: deoD.
  dGTP <=> dGMP. dGTP + H2O <=> dGMP + Diphosphate (R01855, EC 3.6.1.-). Catalysed by XTP/dITP diphosphohydrolase: rdgB (C7S18_21240).
  Deoxyguanosine <=> dGMP. dGMP + H2O <=> Deoxyguanosine + Orthophosphate (R01968, EC 3.1.3.5). Catalysed by 5'-nucleotidase: C7S18_05225; 5'/3'-nucleotidase: C7S18_06890.
  Deoxyguanosine <=> Guanine. Deoxyguanosine + Orthophosphate <=> Guanine + 2-Deoxy-D-ribose 1-phosphate (R01969, EC 2.4.2.1). Catalysed by purine-nucleoside phosphorylase: deoD.
  Dihydrofolate <=> Folate. Dihydrofolate + NAD+ <=> Folate + NADH + H+ (R02235, EC 1.5.1.3). Catalysed by dihydrofolate reductase: C7S18_22600.
  Folate <=> Tetrahydrofolate. Tetrahydrofolate + 2 NAD+ <=> Folate + 2 NADH + 2 H+ (R00937, EC 1.5.1.3). Catalysed by dihydrofolate reductase: C7S18_22600.
  Tetrahydrofolate <=> 10-Formyltetrahydrofolate. 10-Formyltetrahydrofolate + H2O <=> Formate + Tetrahydrofolate (R00944, EC 3.5.1.10). Catalysed by formyltetrahydrofolate deformylase: purU (C7S18_21260).
  Folinic acid <=> 5,10-Methenyltetrahydrofolate. ATP + Folinic acid + H+ <=> ADP + Orthophosphate + 5,10-Methenyltetrahydrofolate (R02301, EC 6.3.3.2). Catalysed by 5-formyltetrahydrofolate cyclo-ligase: C7S18_13805.
  Tetrahydrofolate <=> 10-Formyltetrahydrofolate. L-Methionyl-tRNA + 10-Formyltetrahydrofolate <=> Tetrahydrofolate + N-Formylmethionyl-tRNA (R03940, EC 2.1.2.9). Catalysed by methionyl-tRNA formyltransferase: C7S18_20130.
  Tetrahydrofolate <=> 5,10-Methenyltetrahydrofolate. 5'-Phosphoribosylglycinamide + 5,10-Methenyltetrahydrofolate + H2O <=> 5'-Phosphoribosyl-N-formylglycinamide + Tetrahydrofolate (R04326, EC 2.1.2.2). Catalysed by phosphoribosylglycinamide formyltransferase 1: C7S18_21775.
  Folate <=> Tetrahydrofolate. Tetrahydrofolate + 2 NADP+ <=> Folate + 2 NADPH + 2 H+ (R00940, EC 1.5.1.3). Catalysed by dihydrofolate reductase: C7S18_22600.
  Dihydrofolate <=> Folate. Dihydrofolate + NADP+ <=> Folate + NADPH + H+ (R02236, EC 1.5.1.3). Catalysed by dihydrofolate reductase: C7S18_22600.
  Thiosulfate <=> Sulfite. Thiosulfate + Cyanide ion <=> Sulfite + Thiocyanate (R01931, EC 2.8.1.1). Catalysed by thiosulfate/3-mercaptopyruvate sulfurtransferase: C7S18_02500.
  P1,P4-Bis(5'-adenosyl)tetraphosphate <=> ADP. P1,P4-Bis(5'-adenosyl)tetraphosphate + H2O <=> 2 ADP (R00125, EC 3.6.1.41). Catalysed by bis(5'-nucleosyl)-tetraphosphatase (symmetrical): C7S18_04995.
  AMP <=> Adenine. AMP + H2O <=> Adenine + D-Ribose 5-phosphate (R00182, EC 3.2.2.4). Catalysed by AMP nucleosidase: C7S18_18980; pyrimidine/purine-5'-nucleotide nucleosidase: C7S18_02710.
  AMP <=> Adenosine. ATP + Adenosine <=> ADP + AMP (R00185, EC 2.7.1.20). Catalysed by adenosine kinase: C7S18_22475.
  Adenosine <=> Adenine. Adenosine + Orthophosphate <=> Adenine + alpha-D-Ribose 1-phosphate (R01561, EC 2.4.2.1). Catalysed by purine-nucleoside phosphorylase: deoD; purine-nucleoside/S-methyl-5'-thioadenosine phosphorylase / adenosine deaminase: pgeF.
  ATP <=> AMP. ATP + H2O <=> AMP + Diphosphate (R00087, EC 3.6.1.9). Catalysed by nucleoside triphosphate diphosphatase: C7S18_04320.
  ATP <=> 3',5'-Cyclic AMP. ATP <=> 3',5'-Cyclic AMP + Diphosphate (R00089, EC 4.6.1.1). Catalysed by adenylate cyclase: C7S18_09125, C7S18_15970.
  dATP <=> dADP. dATP + Pyruvate <=> dADP + Phosphoenolpyruvate (R01138, EC 2.7.1.40). Catalysed by pyruvate kinase: pyk.
  dADP <=> dAMP. ATP + dAMP <=> ADP + dADP (R01547, EC 2.7.4.3). Catalysed by adenylate kinase: C7S18_00405.
  dAMP <=> Deoxyadenosine. dAMP + H2O <=> Deoxyadenosine + Orthophosphate (R02088, EC 3.1.3.5). Catalysed by 5'-nucleotidase: C7S18_05225; 5'/3'-nucleotidase: C7S18_06890.
  Deoxyadenosine <=> Adenine. Deoxyadenosine + Orthophosphate <=> Adenine + 2-Deoxy-D-ribose 1-phosphate (R02557, EC 2.4.2.1). Catalysed by purine-nucleoside phosphorylase: deoD.
  Sulfite <=> Sulfate. Sulfite + Quinone + H2O <=> Sulfate + Hydroquinone (R11487, EC 1.8.5.6). Catalysed by sulfite dehydrogenase (quinone) subunit SoeA: C7S18_11805; sulfite dehydrogenase (quinone) subunit SoeB: C7S18_19475; sulfite dehydrogenase (quinone) subunit SoeC: C7S18_19480.
  L-Methionine <=> Methanethiol. L-Methionine + H2O <=> Methanethiol + Ammonia + 2-Oxobutanoate (R00654, EC 4.4.1.11). Catalysed by methionine-gamma-lyase: C7S18_01530.
  L-Methionine <=> L-Methionine S-oxide. L-Methionine + Thioredoxin disulfide + H2O <=> L-Methionine S-oxide + Thioredoxin (R02025, EC 1.8.4.14). Catalysed by L-methionine (R)-S-oxide reductase: C7S18_20970.
  Cob(I)yrinate a,c diamide <=> Adenosyl cobyrinate a,c diamide. Cob(I)yrinate a,c diamide + ATP <=> Adenosyl cobyrinate a,c diamide + Triphosphate (R05220, EC 2.5.1.17). Catalysed by cob(I)alamin adenosyltransferase: C7S18_12825.
  Hypoxanthine <=> Adenine. Adenine + H2O <=> Hypoxanthine + Ammonia (R01244, EC 3.5.4.2). Catalysed by adenine deaminase: C7S18_15525.
  Hypoxanthine <=> Deoxyinosine. Deoxyinosine + Orthophosphate <=> Hypoxanthine + 2-Deoxy-D-ribose 1-phosphate (R02748, EC 2.4.2.1). Catalysed by purine-nucleoside phosphorylase: deoD.
  IMP <=> Hypoxanthine. IMP + Diphosphate <=> Hypoxanthine + 5-Phospho-alpha-D-ribose 1-diphosphate (R01132, EC 2.4.2.8). Catalysed by hypoxanthine phosphoribosyltransferase: C7S18_15960.
  Dimethylallyl diphosphate <=> tRNA containing 6-isopentenyladenosine. Dimethylallyl diphosphate + tRNA adenine <=> Diphosphate + tRNA containing 6-isopentenyladenosine (R01122, EC 2.5.1.75). Catalysed by tRNA dimethylallyltransferase: C7S18_06800.
  3-Methyl-2-oxobutanoic acid <=> L-Valine. L-Valine + Pyruvate <=> 3-Methyl-2-oxobutanoic acid + L-Alanine (R01215, EC 2.6.1.66). Catalysed by alanine-synthesizing transaminase: C7S18_19000.
  3-Methyl-2-oxobutanoic acid <=> L-Valine. L-Valine + H2O + NAD+ <=> 3-Methyl-2-oxobutanoic acid + Ammonia + NADH + H+ (R01434, EC 1.4.1.9). Catalysed by leucine dehydrogenase: C7S18_11735.
  3-Methyl-2-oxobutanoic acid <=> [Dihydrolipoyllysine-residue (2-methylpropanoyl)transferase] S-(2-methylpropanoyl)dihydrolipoyllysine. 3-Methyl-2-oxobutanoic acid + Enzyme N6-(lipoyl)lysine <=> [Dihydrolipoyllysine-residue (2-methylpropanoyl)transferase] S-(2-methylpropanoyl)dihydrolipoyllysine + CO2 (R01701, EC 1.2.4.4). Catalysed by 2-oxoisovalerate dehydrogenase E1 component subunit alpha: pdhA; 2-oxoisovalerate dehydrogenase E1 component subunit beta: C7S18_07110; 2-oxoisovalerate dehydrogenase E1 component: C7S18_09830.
